Glyoxylate and dicarboxylate metabolism in Staphylococcus aureus HI049C
Subsystem of AGORA2 Staphylococcus aureus HI049C, a genome-scale metabolic model of Staphylococcus aureus HI049C, version 2.01. It holds 7 reactions and 9 genes.

reaction | equation | compartment | EC | gene rule | PMID
Formate Dehydrogenase | Formate + NAD+ -> CO2 + NADH | cytosol | 1.2.1.2 | SW5_RS15560 or SW5_RS04950 or SW5_RS15420 | -
Glycoaldehyde:CO2 ligase | CO2 + glycolaldehyde -> H+ + 3-hydroxypyruvate | cytosol | 4.1.1.40 | - | -
glu-L[c]:ferredoxin oxidoreductase (transaminating) | Oxidized ferredoxin + 2 L-glutamate <-> 2-Oxoglutarate + Reduced ferredoxin + L-glutamine | cytosol | 1.4.7.1 | 1157000.3.2435_5.peg | -
Glyoxylate Oxidase | glyoxylate + H2O + NAD+ -> 2 H+ + NADH + oxalate(2-) | cytosol | - | SW5_RS14615 or SW5_RS13695 | -
Glycolate dehydrogenase (NAD) | glyoxylate + H+ + NADH -> glycolate + NAD+ | cytosol | 1.1.1.26 | (SW5_RS08345 or SW5_RS15535) and (SW5_RS15535 or SW5_RS08345) | -
Glycolate Dehydrogenase (NADP) | glyoxylate + H+ + NADPH -> glycolate + NADP+ | cytosol | 1.1.1.79 | (SW5_RS15535 or SW5_RS08345) and (SW5_RS15535 or SW5_RS08345) | -
Phosphoglycolate Phosphatase | 2-phosphonatoglycolate(3-) + H2O -> glycolate + phosphate | cytosol | 3.1.3.18 | SW5_RS15615 | -